One subsystem of GCA_030284685.1 (dienerlab/2026_strain_course), a genome-scale metabolic model of an organism or community that the file does not name: 7 reactions and 3 genes.

reaction | equation | compartment | EC | gene rule | PMID
AMP:diphosphate phospho-D-ribosyltransferase | PRPP + Adenine -> PPi + H+ + AMP | cytosol | 2.4.2.8 | JASUZV010000009_1_2 or JASUZV010000012_1_48 | -
IMP:diphosphate phospho-D-ribosyltransferase | PRPP + HYXN -> PPi + H+ + IMP | cytosol | 2.4.2.8 | JASUZV010000009_1_2 | -
GMP:diphosphate 5-phospho-alpha-D-ribosyltransferase | PRPP + Guanine -> PPi + H+ + GMP | cytosol | 2.4.2.8 | JASUZV010000009_1_2 or JASUZV010000012_1_48 | -
XMP:pyrophosphate phosphoribosyltransferase | PRPP + XAN -> PPi + H+ + XMP | cytosol | 2.4.2.8 | JASUZV010000001_1_207 or JASUZV010000009_1_2 | -
6-thioinosine 5'-monophosphate:diphosphate phospho-D-ribosyltransferase | PRPP + Mercaptopurine <-> PPi + 6-Thioinosine 5'-monophosphate | cytosol | 2.4.2.8 | JASUZV010000009_1_2 | -
6-methylthiopurine 5'-monophosphate ribonucleotide:diphosphate phospho-D-ribosyltransferase | PRPP + 6-Methylmercaptopurine -> PPi + 6-Methylthioinosine-5'-monophosphate | cytosol | 2.4.2.8 | JASUZV010000009_1_2 | -
6-thioguanosine monophosphate:diphosphate phospho-D-ribosyltransferase | PRPP + Thioguanine <-> PPi + 6-Thioguanosine monophosphate | cytosol | 2.4.2.8 | JASUZV010000009_1_2 | -

Genes: JASUZV010000009_1_2, JASUZV010000012_1_48, JASUZV010000001_1_207

Subsystem: guanine and guanosine salvage II